Pathway: 2-Oxocarboxylic acid metabolism - Kocuria marina subsp. indica
KEGG pathway kii01210
Organism: Kocuria marina subsp. indica (Prokaryotes > Bacteria > Actinomycetota > Kocuria)
Genes are placed on KEGG's reference pathway by orthology. The organism may not use every step.
Only part of this genome's gene assignments is listed here.
Class: Pathway map

Valine/isoleucine biosynthesis, pyruvate => valine / 2-oxobutanoate => isoleucine (module M00019, complete in this genome)
1. Pyruvate => (S)-2-Acetolactate. (S)-2-Acetolactate + CO2 <=> 2 Pyruvate (R00226, EC 2.2.1.6). Catalysed by acetolactate synthase I/II/III large subunit: KocCE7_00105, KocCE7_05095; acetolactate synthase I/III small subunit: ilvN (KocCE7_05100).
2. (S)-2-Acetolactate <=> 3-Hydroxy-3-methyl-2-oxobutanoic acid (R05071, EC 1.1.1.86). Catalysed by ketol-acid reductoisomerase: ilvC (KocCE7_05105).
3. 3-Hydroxy-3-methyl-2-oxobutanoic acid => (R)-2,3-Dihydroxy-3-methylbutanoate. (R)-2,3-Dihydroxy-3-methylbutanoate + NADP+ <=> 3-Hydroxy-3-methyl-2-oxobutanoic acid + NADPH + H+ (R04440, EC 1.1.1.86). Catalysed by ketol-acid reductoisomerase: ilvC.
- Alternative to steps 2-3: (S)-2-Acetolactate => (R)-2,3-Dihydroxy-3-methylbutanoate. (R)-2,3-Dihydroxy-3-methylbutanoate + NADP+ <=> (S)-2-Acetolactate + NADPH + H+ (R04439, EC 1.1.1.86). Catalysed by ketol-acid reductoisomerase: ilvC.
4. (R)-2,3-Dihydroxy-3-methylbutanoate => 3-Methyl-2-oxobutanoic acid. (R)-2,3-Dihydroxy-3-methylbutanoate <=> 3-Methyl-2-oxobutanoic acid + H2O (R04441, EC 4.2.1.9). Catalysed by dihydroxy-acid dehydratase: KocCE7_01120.
5. 3-Methyl-2-oxobutanoic acid <=> L-Valine. L-Valine + 2-Oxoglutarate <=> 3-Methyl-2-oxobutanoic acid + L-Glutamate (R01214, EC 2.6.1.42). Catalysed by branched-chain amino acid aminotransferase: KocCE7_05120.
6. New starting compound: 2-Oxobutanoate => (S)-2-Aceto-2-hydroxybutanoate. Pyruvate + 2-Oxobutanoate <=> (S)-2-Aceto-2-hydroxybutanoate + CO2 (R08648, EC 2.2.1.6). Catalysed by acetolactate synthase I/II/III large subunit: KocCE7_00105, KocCE7_05095; acetolactate synthase I/III small subunit: ilvN.
7. (S)-2-Aceto-2-hydroxybutanoate <=> (R)-3-Hydroxy-3-methyl-2-oxopentanoate (R05069, EC 1.1.1.86). Catalysed by ketol-acid reductoisomerase: ilvC.
8. (R)-3-Hydroxy-3-methyl-2-oxopentanoate => (R)-2,3-Dihydroxy-3-methylpentanoate. (R)-2,3-Dihydroxy-3-methylpentanoate + NADP+ <=> (R)-3-Hydroxy-3-methyl-2-oxopentanoate + NADPH + H+ (R05068, EC 1.1.1.86). Catalysed by ketol-acid reductoisomerase: ilvC.
9. (R)-2,3-Dihydroxy-3-methylpentanoate => (S)-3-Methyl-2-oxopentanoic acid. (R)-2,3-Dihydroxy-3-methylpentanoate <=> (S)-3-Methyl-2-oxopentanoic acid + H2O (R05070, EC 4.2.1.9). Catalysed by dihydroxy-acid dehydratase: KocCE7_01120.
10. (S)-3-Methyl-2-oxopentanoic acid <=> L-Isoleucine. L-Isoleucine + 2-Oxoglutarate <=> (S)-3-Methyl-2-oxopentanoic acid + L-Glutamate (R02199, EC 2.6.1.42). Catalysed by branched-chain amino acid aminotransferase: KocCE7_05120.

Citrate cycle, first carbon oxidation, oxaloacetate => 2-oxoglutarate (module M00010, complete in this genome)
1. Oxaloacetate + Acetyl-CoA => Citrate. Citrate + CoA <=> Acetyl-CoA + H2O + Oxaloacetate (R00351, EC 2.3.3.1, 2.3.3.5). Catalysed by citrate synthase: KocCE7_04160; 2-methylcitrate synthase: KocCE7_08165.
2. Citrate => Isocitrate. Citrate <=> cis-Aconitate + H2O (R01325, EC 4.2.1.3). Catalysed by aconitate hydratase: acnA (KocCE7_07435). Then: Isocitrate <=> cis-Aconitate + H2O (R01900, EC 4.2.1.3). Catalysed by aconitate hydratase: acnA. Alternatively: Citrate <=> Isocitrate (R01324, EC 4.2.1.3). Catalysed by aconitate hydratase: acnA.
3. Isocitrate => 2-Oxoglutarate. Isocitrate + NADP+ <=> Oxalosuccinate + NADPH + H+ (R01899, EC 1.1.1.42). Catalysed by isocitrate dehydrogenase: KocCE7_04035. Then: Oxalosuccinate <=> 2-Oxoglutarate + CO2 (R00268, EC 1.1.1.42). Catalysed by isocitrate dehydrogenase: KocCE7_04035. Alternatively: Isocitrate + NADP+ <=> 2-Oxoglutarate + CO2 + NADPH + H+ (R00267, EC 1.1.1.42). Catalysed by isocitrate dehydrogenase: KocCE7_04035.

Ornithine biosynthesis, glutamate => ornithine (module M00028, complete in this genome)
1. L-Glutamate => N-Acetyl-L-glutamate. Acetyl-CoA + L-Glutamate <=> CoA + N-Acetyl-L-glutamate (R00259, EC 2.3.1.1). Catalysed by amino-acid N-acetyltransferase: KocCE7_10285; glutamate N-acetyltransferase / amino-acid N-acetyltransferase: argJ (KocCE7_08325).
2. N-Acetyl-L-glutamate => N-Acetyl-L-glutamate 5-phosphate. ATP + N-Acetyl-L-glutamate <=> ADP + N-Acetyl-L-glutamate 5-phosphate (R02649, EC 2.7.2.8). Catalysed by acetylglutamate kinase: argB (KocCE7_08320).
3. N-Acetyl-L-glutamate 5-phosphate => N-Acetyl-L-glutamate 5-semialdehyde. N-Acetyl-L-glutamate 5-semialdehyde + Orthophosphate + NADP+ <=> N-Acetyl-L-glutamate 5-phosphate + NADPH + H+ (R03443, EC 1.2.1.38). Catalysed by N-acetyl-gamma-glutamyl-phosphate reductase: KocCE7_08330.
4. N-Acetyl-L-glutamate 5-semialdehyde => N-Acetylornithine. N-Acetylornithine + 2-Oxoglutarate <=> N-Acetyl-L-glutamate 5-semialdehyde + L-Glutamate (R02283, EC 2.6.1.11). Catalysed by acetylornithine/N-succinyldiaminopimelate aminotransferase: KocCE7_08315.
5. N-Acetylornithine => L-Ornithine. N-Acetylornithine + L-Glutamate <=> L-Ornithine + N-Acetyl-L-glutamate (R02282, EC 2.3.1.35). Catalysed by glutamate N-acetyltransferase / amino-acid N-acetyltransferase: argJ.

Leucine biosynthesis, 2-oxoisovalerate => 2-oxoisocaproate (module M00432, complete in this genome)
1. 3-Methyl-2-oxobutanoic acid + Acetyl-CoA => alpha-Isopropylmalate. alpha-Isopropylmalate + CoA <=> Acetyl-CoA + 3-Methyl-2-oxobutanoic acid + H2O (R01213, EC 2.3.3.13). Catalysed by 2-isopropylmalate synthase: leuA (KocCE7_06665).
2. alpha-Isopropylmalate => (2R,3S)-3-Isopropylmalate. alpha-Isopropylmalate <=> 2-Isopropylmaleate + H2O (R03968, EC 4.2.1.33). Catalysed by 3-isopropylmalate/(R)-2-methylmalate dehydratase large subunit: leuC (KocCE7_05160); 3-isopropylmalate/(R)-2-methylmalate dehydratase small subunit: leuD (KocCE7_05165). Then: (2R,3S)-3-Isopropylmalate <=> 2-Isopropylmaleate + H2O (R04001, EC 4.2.1.33). Catalysed by 3-isopropylmalate/(R)-2-methylmalate dehydratase large subunit: leuC; 3-isopropylmalate/(R)-2-methylmalate dehydratase small subunit: leuD.
3. (2R,3S)-3-Isopropylmalate => 4-Methyl-2-oxopentanoate. (2R,3S)-3-Isopropylmalate + NAD+ <=> (2S)-2-Isopropyl-3-oxosuccinate + NADH + H+ (R04426, EC 1.1.1.85). Catalysed by 3-isopropylmalate dehydrogenase: KocCE7_05115. Then: 4-Methyl-2-oxopentanoate + CO2 <=> (2S)-2-Isopropyl-3-oxosuccinate (R01652). Non-enzymatic.

Isoleucine biosynthesis, pyruvate => 2-oxobutanoate (module M00535, partly present)
1. Pyruvate => (R)-2-Methylmalate. Reaction R07399.
2. (R)-2-Methylmalate => 2-Methylmaleate. (R)-2-Methylmalate <=> 2-Methylmaleate + H2O (R03896, EC 4.2.1.35). Catalysed by 3-isopropylmalate/(R)-2-methylmalate dehydratase large subunit: leuC; 3-isopropylmalate/(R)-2-methylmalate dehydratase small subunit: leuD.
3. 2-Methylmaleate => D-erythro-3-Methylmalate. 2-Methylmaleate + H2O <=> D-erythro-3-Methylmalate (R03898, EC 4.2.1.35). Catalysed by 3-isopropylmalate/(R)-2-methylmalate dehydratase large subunit: leuC; 3-isopropylmalate/(R)-2-methylmalate dehydratase small subunit: leuD.
4. D-erythro-3-Methylmalate => 2-Oxobutanoate. 2-Oxobutanoate + CO2 + NADH + H+ <=> D-erythro-3-Methylmalate + NAD+ (R00994, EC 1.1.1.85). Catalysed by 3-isopropylmalate dehydrogenase: KocCE7_05115.

Further reactions
- L-Aspartate => 4-Phospho-L-aspartate. ATP + L-Aspartate <=> ADP + 4-Phospho-L-aspartate (R00480, EC 2.7.2.4). Catalysed by aspartate kinase: KocCE7_01265.
- 4-Phospho-L-aspartate => L-Aspartate 4-semialdehyde. L-Aspartate 4-semialdehyde + Orthophosphate + NADP+ <=> 4-Phospho-L-aspartate + NADPH + H+ (R02291, EC 1.2.1.11). Catalysed by aspartate-semialdehyde dehydrogenase: asd (KocCE7_02905).
- 2-Oxoglutarate <=> L-Glutamate. L-Alanine + 2-Oxoglutarate <=> Pyruvate + L-Glutamate (R00258, EC 2.6.1.2). Catalysed by alanine-synthesizing transaminase: KocCE7_03635.
- Links 2-Oxoglutarate + L-Phenylalanine and L-Glutamate + Phenylpyruvate. L-Phenylalanine + 2-Oxoglutarate <=> Phenylpyruvate + L-Glutamate (R00694, EC 2.6.1.1). Catalysed by aspartate aminotransferase: KocCE7_02980.
- Links 2-Oxoglutarate + L-Tyrosine and L-Glutamate + 3-(4-Hydroxyphenyl)pyruvate. L-Tyrosine + 2-Oxoglutarate <=> 3-(4-Hydroxyphenyl)pyruvate + L-Glutamate (R00734, EC 2.6.1.1). Catalysed by aspartate aminotransferase: KocCE7_02980.
- 2-Oxoglutarate => Succinyl-CoA. 2-Oxoglutarate + CoA + NAD+ <=> Succinyl-CoA + CO2 + NADH + H+ (R08549, EC 1.2.1.105). Catalysed by dihydrolipoyl dehydrogenase: lpdA (KocCE7_07565); multifunctional 2-oxoglutarate metabolism enzyme: KocCE7_04715.
- 2-Oxoadipate => Glutaryl-CoA. 2-Oxoadipate + CoA + NAD+ <=> Glutaryl-CoA + CO2 + NADH + H+ (R01933, EC 1.2.1.-). Catalysed by dihydrolipoyl dehydrogenase: lpdA.
- Pyruvate => Acetyl-CoA. Pyruvate + CoA + NAD+ <=> Acetyl-CoA + CO2 + NADH + H+ (R00209, EC 1.2.1.104). Catalysed by pyruvate dehydrogenase E1 component: aceE (KocCE7_05440), aceE (KocCE7_10630); dihydrolipoyl dehydrogenase: lpdA; pyruvate dehydrogenase E2 component (dihydrolipoyllysine-residue acetyltransferase): sucB (KocCE7_07570).
- 3-Methyl-2-oxobutanoic acid => 2-Methylpropanoyl-CoA. 3-Methyl-2-oxobutanoic acid + CoA + NAD+ <=> 2-Methylpropanoyl-CoA + CO2 + NADH + H+ (R01210, EC 1.2.1.25). Catalysed by 2-oxoisovalerate dehydrogenase E1 component subunit alpha: KocCE7_01580, KocCE7_11540; 2-oxoisovalerate dehydrogenase E1 component subunit beta: KocCE7_01585, KocCE7_11545; dihydrolipoyl dehydrogenase: lpdA; 2-oxoisovalerate dehydrogenase E2 component (dihydrolipoyl transacylase): KocCE7_01590, KocCE7_02315.
- 2-Oxobutanoate <=> (S)-2-Aminobutanoate. (S)-2-Aminobutanoate + 2-Oxoglutarate <=> 2-Oxobutanoate + L-Glutamate (R10991, EC 2.6.1.42). Catalysed by branched-chain amino acid aminotransferase: KocCE7_05120.
- (S)-3-Methyl-2-oxopentanoic acid => (S)-2-Methylbutanoyl-CoA. (S)-3-Methyl-2-oxopentanoic acid + CoA + NAD+ <=> (S)-2-Methylbutanoyl-CoA + CO2 + NADH + H+ (R03171, EC 1.2.1.25). Catalysed by 2-oxoisovalerate dehydrogenase E1 component subunit alpha: KocCE7_01580, KocCE7_11540; 2-oxoisovalerate dehydrogenase E1 component subunit beta: KocCE7_01585, KocCE7_11545; dihydrolipoyl dehydrogenase: lpdA; 2-oxoisovalerate dehydrogenase E2 component (dihydrolipoyl transacylase): KocCE7_01590, KocCE7_02315.
- Oxaloacetate <=> L-Aspartate. L-Aspartate + 2-Oxoglutarate <=> Oxaloacetate + L-Glutamate (R00355, EC 2.6.1.1). Catalysed by aspartate aminotransferase: KocCE7_02980.
- alpha-Isopropylmalate => (2R,3S)-3-Isopropylmalate. (2R,3S)-3-Isopropylmalate <=> alpha-Isopropylmalate (R10170, EC 4.2.1.33). Catalysed by 3-isopropylmalate/(R)-2-methylmalate dehydratase large subunit: leuC; 3-isopropylmalate/(R)-2-methylmalate dehydratase small subunit: leuD.
- (2R,3S)-3-Isopropylmalate => 4-Methyl-2-oxopentanoate. (2R,3S)-3-Isopropylmalate + NAD+ <=> 4-Methyl-2-oxopentanoate + CO2 + NADH + H+ (R10052, EC 1.1.1.85). Catalysed by 3-isopropylmalate dehydrogenase: KocCE7_05115.
- 4-Methyl-2-oxopentanoate <=> L-Leucine. L-Leucine + 2-Oxoglutarate <=> 4-Methyl-2-oxopentanoate + L-Glutamate (R01090, EC 2.6.1.42). Catalysed by branched-chain amino acid aminotransferase: KocCE7_05120.
- 4-Methyl-2-oxopentanoate => 3-Methylbutanoyl-CoA. 4-Methyl-2-oxopentanoate + CoA + NAD+ <=> 3-Methylbutanoyl-CoA + CO2 + NADH + H+ (R01651, EC 1.2.1.25). Catalysed by 2-oxoisovalerate dehydrogenase E1 component subunit alpha: KocCE7_01580, KocCE7_11540; 2-oxoisovalerate dehydrogenase E1 component subunit beta: KocCE7_01585, KocCE7_11545; dihydrolipoyl dehydrogenase: lpdA; 2-oxoisovalerate dehydrogenase E2 component (dihydrolipoyl transacylase): KocCE7_01590, KocCE7_02315.
- L-Alanine <=> Pyruvate. L-Alanine + Glyoxylate <=> Pyruvate + Glycine (R00369, EC 2.6.1.44). Catalysed by alanine-glyoxylate transaminase / serine-glyoxylate transaminase / serine-pyruvate transaminase: KocCE7_10770.
- 2-(2'-Methylthio)ethylmalic acid <=> 3-(2'-Methylthio)ethylmalic acid (R08620, EC 4.2.1.170). Catalysed by 3-isopropylmalate/(R)-2-methylmalate dehydratase large subunit: leuC.
- Links 2-Oxo-5-methylthiopentanoic acid and Homomethionine. 2-Oxo-5-methylthiopentanoic acid + L-Amino acid <=> Homomethionine + 2-Oxo acid (R08622, EC 2.6.1.-). Catalysed by branched-chain amino acid aminotransferase: KocCE7_05120.
- 2-(3'-Methylthio)propylmalic acid <=> 3-(3'-Methylthio)propylmalic acid (R08624, EC 4.2.1.170). Catalysed by 3-isopropylmalate/(R)-2-methylmalate dehydratase large subunit: leuC.
- Links 2-Oxo-6-methylthiohexanoic acid and Dihomomethionine. 2-Oxo-6-methylthiohexanoic acid + L-Amino acid <=> Dihomomethionine + 2-Oxo acid (R08626, EC 2.6.1.-). Catalysed by branched-chain amino acid aminotransferase: KocCE7_05120.
- 2-(4'-Methylthio)butylmalic acid <=> 3-(4'-Methylthio)butylmalic acid (R08628, EC 4.2.1.170). Catalysed by 3-isopropylmalate/(R)-2-methylmalate dehydratase large subunit: leuC.
- 2-(5'-Methylthio)pentylmalic acid <=> 3-(5'-Methylthio)pentylmalic acid (R08634, EC 4.2.1.170). Catalysed by 3-isopropylmalate/(R)-2-methylmalate dehydratase large subunit: leuC.
- 2-(6'-Methylthio)hexylmalic acid <=> 3-(6'-Methylthio)hexylmalic acid (R08641, EC 4.2.1.170). Catalysed by 3-isopropylmalate/(R)-2-methylmalate dehydratase large subunit: leuC.
- 2-(7'-Methylthio)heptylmalic acid <=> 3-(7'-Methylthio)heptylmalic acid (R08645, EC 4.2.1.170). Catalysed by 3-isopropylmalate/(R)-2-methylmalate dehydratase large subunit: leuC.

Modules complete in this genome
- Valine/isoleucine biosynthesis, pyruvate => valine / 2-oxobutanoate => isoleucine (M00019)
- Ornithine biosynthesis, glutamate => ornithine (M00028)
- Citrate cycle, first carbon oxidation, oxaloacetate => 2-oxoglutarate (M00010)
- Citrate cycle, second carbon oxidation, 2-oxoglutarate => oxaloacetate (M00011)
- Leucine biosynthesis, 2-oxoisovalerate => 2-oxoisocaproate (M00432)
- Pyruvate oxidation, pyruvate => acetyl-CoA (M00307)
